A KEGG organism pathway
Organism: Gordonia sp. JH63 (Prokaryotes > Bacteria > Actinomycetota > Gordonia)
Derived from the reference map by orthology, which does not show that the pathway is active here.

Interactions and regulation (reference wiring, genes placed by orthology)
* Key: -> activation, -| inhibition, => induced expression, =| repressed expression, --- binding, -+- dissociation, ..> indirect effect, -/- lost interaction, ... state change.
* GR168_15710 [iscS] -> GR168_08620 [TST] group (GR168_08620 [TST], GR168_10750 [TST], GR168_18520 [TST], GR168_19690 [TST])
* GR168_05815 [moaD]/GR168_09240 [moaD] --- moeZ
* GR168_05815 [moaD]/GR168_09240 [moaD] -> GR168_05805 [MOCS2B]
* GR168_15710 [iscS] -> moeZ

Genes
* GR168_15710: aminotransferase class V-fold PLP-dependent enzyme [K04487; EC 2.8.1.7]
* GR168_08620: sulfurtransferase [K01011; EC 2.8.1.1, 2.8.1.2]
* GR168_10750: sulfurtransferase [K01011; EC 2.8.1.1, 2.8.1.2]
* GR168_18520: sulfurtransferase [K01011; EC 2.8.1.1, 2.8.1.2]
* GR168_19690: sulfurtransferase [K01011; EC 2.8.1.1, 2.8.1.2]
* mnmA (GR168_15705): (GenBank) tRNA 2-thiouridine(34) synthase MnmA [K00566; EC 2.8.1.13]
* GR168_05805: molybdenum cofactor biosynthesis protein MoaE [K03635; EC 2.8.1.12]
* moaA (GR168_05820): (GenBank) GTP 3',8-cyclase MoaA [K03639; EC 4.1.99.22]
* GR168_05815: MoaD/ThiS family protein [K03636]
* GR168_09240: MoaD/ThiS family protein [K03636]
* moeZ (GR168_16850): (GenBank) adenylyltransferase/sulfurtransferase MoeZ [K21147; EC 2.7.7.80, 2.7.7.-, 2.8.1.11, 2.8.1.-]
* moaC (GR168_05795): (GenBank) cyclic pyranopterin monophosphate synthase MoaC [K03637; EC 4.6.1.17]
* thiS (GR168_20635): (GenBank) sulfur carrier protein ThiS [K03154]
* GR168_09245: cysteine synthase [K21148; EC 2.5.1.113]
* GR168_09235: peptidase [K21140; EC 3.13.1.6]

The pathway described above: Sulfur relay system - Gordonia sp. JH63
KEGG pathway goj04122
Class: Genetic Information Processing > Folding, sorting and degradation
